1673717.0 (lanl/friendlyNets): D-Glutamine and D-glutamate metabolism
Organism: Anaeromassilibacillus senegalensis
3 reactions and 3 genes.
The model file names no subsystems; reactions are grouped by the subsystem or pathway that their identifiers have in BiGG, VMH, KEGG or MetaCyc, so a group may be only a fragment of its pathway.

1. UDP-N-acetylmuramate:L-alanine ligase (ADP-forming), EC 6.3.2.8
   UDP-MurNAc + ATP + L-Alanine → UDP-N-acetylmuramoyl-L-alanine + ADP + Phosphate + H+  (cytosol)
   Genes: WP_050698165.1

2. UDP-N-acetylmuramoyl-L-alanine:D-glutamate ligase(ADP-forming), EC 6.3.2.9
   D-Glutamate + ATP + UDP-N-acetylmuramoyl-L-alanine → ADP + Phosphate + H+ + UDP-N-acetylmuramoyl-L-alanyl-D-glutamate  (cytosol)
   Genes: WP_050697115.1

3. glutamate racemase, EC 5.1.1.3
   L-Glutamate ⇌ D-Glutamate  (cytosol)
   Genes: WP_050697318.1

Genes: WP_050698165.1, WP_050697115.1, WP_050697318.1